One subsystem of 1054460.4 (emmamglass/ProbioticsAndWomensHealth), a genome-scale metabolic model of Streptococcus pseudopneumoniae IS7493: 23 reactions and 32 genes.
The model file names no subsystems; reactions are grouped by the subsystem or pathway that their identifiers have in BiGG, VMH, KEGG or MetaCyc, so a group may be only a fragment of its pathway.
Gene identifiers with a prefix, such as std:SPPN_02165, appear to be sequence matches in KEGG and can belong to other species.

1. ALCOHOL-DEHYDROG-RXN, EC 1.1.1.1, 1.1.1.71
   Ethanol + NAD <=> Acetaldehyde + NADH + H+  (cytosol)
   Genes: std:SPPN_02165 or std:SPPN_10360 or std:SPPN_10495 or std:SPPN_09525

2. ATP:alpha-D-glucose 6-phosphotransferase, EC 2.7.1.1, 2.7.1.2
   ATP + ALPHA-D-GLUCOSE <=> 6-O-phosphonato-alpha-D-glucopyranose + ADP + H+  (cytosol)
   Genes: fmo:C4N19_01680 or cbe:Cbei_4565 or std:SPPN_03490 or myl:C3E77_01360

3. Protein-N(pai)-phosphohistidine:sugar N(pai)-phosphotransferase, EC 2.7.1.69
   Protein N-pros-phosphohistidine + ALPHA-D-GLUCOSE <=> Protein histidine + 6-O-phosphonato-alpha-D-glucopyranose  (cytosol)
   Genes: std:SPPN_08205

4. Protein-N(pai)-phosphohistidine:sugar N(pai)-phosphotransferase, EC 2.7.1.69
   Ursin + Protein N-pros-phosphohistidine <=> Arbutin-6P + Protein histidine  (cytosol)
   Genes: cbei:LF65_00757

5. Arbutin 6-phosphate glucohydrolase, EC 3.2.1.86
   Arbutin-6P + H2O <=> Quinol + beta-D-Glucose 6-phosphate  (cytosol)
   Genes: std:SPPN_02015 or std:SPPN_03060 or snt:SPT_0751 or std:SPPN_09980 or sri:SELR_22560

6. Salicin 6-phosphate glucohydrolase, EC 3.2.1.86
   Salicin-6P + H2O <=> Saligenin + beta-D-Glucose 6-phosphate  (cytosol)
   Genes: std:SPPN_02015 or std:SPPN_03060 or snt:SPT_0751 or std:SPPN_09980 or sri:SELR_22560

7. Glucokinase, EC 2.7.1.1, 2.7.1.2
   ATP + beta-D-Glucose <=> ADP + H+ + beta-D-Glucose 6-phosphate  (cytosol)
   Genes: fmo:C4N19_01680 or cbe:Cbei_4565 or std:SPPN_03490 or myl:C3E77_01360

8. Glucose-6-Phosphate Isomerase, EC 5.1.3.15, 5.3.1.9
   D-glucose-6-phosphate <=> beta-D-Glucose 6-phosphate  (cytosol)
   Genes: std:SPPN_10515

9. Glucose-6-Phosphate Isomerase, EC 5.3.1.9
   beta-D-Glucose 6-phosphate <=> D-fructose-6-phosphate  (cytosol)
   Genes: std:SPPN_10515

10. Protein-N(pai)-phosphohistidine:sugar N(pai)-phosphotransferase, EC 2.7.1.69
   Salicin + Protein N-pros-phosphohistidine <=> Salicin-6P + Protein histidine  (cytosol)
   Genes: cbei:LF65_00757

11. RXN-6182, EC 5.3.1.9
   6-O-phosphonato-alpha-D-glucopyranose <=> 6-O-phosphonato-beta-D-fructofuranose  (cytosol)
   Genes: std:SPPN_10515

12. 6-phosphofructokinase, EC 2.7.1.11
   ATP + 6-O-phosphonato-beta-D-fructofuranose <=> ADP + H+ + 1,6-di-O-phosphonato-beta-D-fructofuranose  (cytosol)
   Genes: std:SPPN_04535

13. 1,6-Diphosphofructose aldolase, EC 4.1.2.13
   1,6-di-O-phosphonato-beta-D-fructofuranose <=> Glycerone-phosphate + Glyceraldehyde3-phosphate  (cytosol)
   Genes: std:SPPN_03200

14. Triosephosphate Isomerase, EC 5.3.1.1
   Glyceraldehyde3-phosphate <=> Glycerone-phosphate  (cytosol)
   Genes: std:SPPN_07730

15. 3-phosphoglyceraldehyde dehydrogenase, EC 1.2.1.12, 1.2.1.59
   NAD + Phosphate + Glyceraldehyde3-phosphate <=> NADH + H+ + 1,3-Bisphospho-D-glycerate  (cytosol)
   Genes: std:SPPN_10340

16. 3-PGK, EC 2.7.2.3
   ATP + 3-Phosphoglycerate <=> ADP + 1,3-Bisphospho-D-glycerate  (cytosol)
   Genes: dsd:GD606_04755 or spw:SPCG_0477

17. Phosphoglucomutase, EC 5.4.2.2, 5.4.2.5
   Glucose-1-phosphate <=> D-glucose-6-phosphate  (cytosol)
   Genes: std:SPPN_07340 or salx:SALLE_v1c03860

18. 2-Phospho-D-glycerate 2,3-phosphomutase, EC 5.4.2.1, 5.4.2.11, 5.4.2.12
   3-Phosphoglycerate <=> 2-Phospho-D-glycerate  (cytosol)
   Genes: spn:SP_1655

19. 14-3-2-protein, EC 4.2.1.11
   2-Phospho-D-glycerate <=> H2O + Phosphoenolpyruvate  (cytosol)
   Genes: std:SPPN_05600

20. ATP:pyruvate 2-O-phosphotransferase, EC 2.7.1.40
   ADP + Phosphoenolpyruvate + H+ <=> ATP + Pyruvate  (cytosol)
   Genes: std:SPPN_04540

21. pyruvate dehydrogenase E1 component alpha subunit, EC 1.2.4.1, 2.2.1.6, 4.1.1.1
   Pyruvate + TPP + H+ => CO2 + 2-Hydroxyethyl-ThPP  (cytosol)
   Genes: spn:SP_0446 or std:SPPN_02770

22. (S)-Lactate:NAD+ oxidoreductase, EC 1.1.1.27
   L-Lactate + NAD <=> NADH + Pyruvate + H+  (cytosol)
   Genes: std:SPPN_05905

23. Aldose 1-epimerase, EC 5.1.3.3
   D-Glucose <=> beta-D-Glucose  (cytosol)
   Genes: ssv:SSU98_0443 or std:SPPN_00870

Subsystem: Glycolysis / Gluconeogenesis